heme b biosynthesis I (aerobic) in an organism or community that the file does not name
Subsystem of output_orthofinder_from_HS (PaulineGHG/aucomana), a genome-scale metabolic model of an organism or community that the file does not name. It holds 4 reactions and 5 genes.

1. ferrochelatase
   protoheme + 2 H+ <-> protoporphyrin IX + Fe2+  (cytosol)
   Genes: SF0420

2. uroporphyrinogen decarboxylase
   uroporphyrinogen-III + 4 H+ -> coproporphyrinogen III + 4 CO2  (cytosol)
   Genes: SF4069

3. coproporphyrinogen III oxidase, aerobic
   coproporphyrinogen III + 2 H+ + dioxygen -> protoporphyrinogen IX + 2 CO2 + 2 H2O  (cytosol)
   Genes: SF2489

4. HemY protein
   protoporphyrinogen IX + 3 dioxygen -> protoporphyrin IX + 3 hydrogen peroxide  (cytosol)
   Genes: (SF3874) or (SF3926)

Genes: SF0420, SF3874, SF3926, SF2489, SF4069